A KEGG organism pathway
Organism: Luteitalea sp. TBR-22 (Prokaryotes > Bacteria > Acidobacteriota > Luteitalea)
Projected from a reference pathway through KEGG orthologs, so not all of it need apply to this organism.

## Reaction sequence 1
(1) L-Glutamate => L-Glutamyl-tRNA(Glu). tRNA(Glu) + L-Glutamate + ATP <=> L-Glutamyl-tRNA(Glu) + Diphosphate + AMP (R05578, EC 6.1.1.17). Catalysed by glutamyl-tRNA synthetase: gltX_1 (TBR22_A00560), gltX_2 (TBR22_A38590).
(2) L-Glutamyl-tRNA(Glu) => (S)-4-Amino-5-oxopentanoate. L-Glutamyl-tRNA(Glu) + NADPH + H+ <=> (S)-4-Amino-5-oxopentanoate + tRNA(Glu) + NADP+ (R04109, EC 1.2.1.70). Catalysed by glutamyl-tRNA reductase: hemA_1 (TBR22_A27070), hemA_2 (TBR22_A49450).
(3) (S)-4-Amino-5-oxopentanoate => 5-Aminolevulinate. 5-Aminolevulinate <=> (S)-4-Amino-5-oxopentanoate (R02272, EC 5.4.3.8). Catalysed by glutamate-1-semialdehyde 2,1-aminomutase: hemL (TBR22_A49500).
(4) 5-Aminolevulinate => Porphobilinogen. 2 5-Aminolevulinate <=> Porphobilinogen + 2 H2O (R00036, EC 4.2.1.24). Catalysed by porphobilinogen synthase: TBR22_A49480.
(5) Porphobilinogen => Hydroxymethylbilane. 4 Porphobilinogen + H2O <=> Hydroxymethylbilane + 4 Ammonia (R00084, EC 2.5.1.61). Catalysed by hydroxymethylbilane synthase: hemC (TBR22_A49460).
(6) Hydroxymethylbilane => Uroporphyrinogen III. Hydroxymethylbilane <=> Uroporphyrinogen III + H2O (R03165, EC 4.2.1.75). Catalysed by uroporphyrinogen III methyltransferase / synthase: TBR22_A49470.
(7) Uroporphyrinogen III => Coproporphyrinogen III. Uroporphyrinogen III <=> Coproporphyrinogen III + 4 CO2 (R03197, EC 4.1.1.37). Catalysed by uroporphyrinogen decarboxylase: hemE (TBR22_A29530).
(8) Coproporphyrinogen III => Protoporphyrinogen IX. Coproporphyrinogen III + 2 S-Adenosyl-L-methionine <=> Protoporphyrinogen IX + 2 CO2 + 2 L-Methionine + 2 5'-Deoxyadenosine (R06895, EC 1.3.98.3). Catalysed by oxygen-independent coproporphyrinogen III oxidase: hemN_1 (TBR22_A13730).
(9) Protoporphyrinogen IX => Protoporphyrin. Protoporphyrinogen IX + 3 Oxygen <=> Protoporphyrin + 3 Hydrogen peroxide (R03222, EC 1.3.3.4). Catalysed by protoporphyrinogen/coproporphyrinogen III oxidase: hemY_1 (TBR22_A13750), hemY_2 (TBR22_A29540).
(10) Protoporphyrin => Heme. Protoporphyrin + Fe2+ <=> Heme + 2 H+ (R00310, EC 4.98.1.1). Catalysed by protoporphyrin/coproporphyrin ferrochelatase: hemH_1 (TBR22_A13740), hemH_2 (TBR22_A27960).

## Reaction sequence 2
(1) L-Glutamyl-tRNA(Glu) => (S)-4-Amino-5-oxopentanoate. Reaction R04109 (hemA_1, hemA_2), as in step 2 of reaction sequence 1.
(2) (S)-4-Amino-5-oxopentanoate => 5-Aminolevulinate. Reaction R02272 (hemL), as in step 3 of reaction sequence 1.
(3) 5-Aminolevulinate => Porphobilinogen. Reaction R00036 (TBR22_A49480), as in step 4 of reaction sequence 1.
(4) Porphobilinogen => Hydroxymethylbilane. Reaction R00084 (hemC), as in step 5 of reaction sequence 1.
(5) Hydroxymethylbilane => Uroporphyrinogen III. Reaction R03165 (TBR22_A49470), as in step 6 of reaction sequence 1.
(6) Uroporphyrinogen III => Coproporphyrinogen III. Reaction R03197 (hemE), as in step 7 of reaction sequence 1.
(7) Coproporphyrinogen III => Coproporphyrin III. Coproporphyrinogen III + 3 Oxygen <=> Coproporphyrin III + 3 Hydrogen peroxide (R04178, EC 1.3.3.15). Catalysed by protoporphyrinogen/coproporphyrinogen III oxidase: hemY_1, hemY_2.
(8) Coproporphyrin III => Fe-coproporphyrin III. Fe-coproporphyrin III + 2 H+ <=> Coproporphyrin III + Fe2+ (R11329, EC 4.99.1.9). Catalysed by protoporphyrin/coproporphyrin ferrochelatase: hemH_1, hemH_2.
(9) Fe-coproporphyrin III => Heme. Fe-coproporphyrin III + 2 Hydrogen peroxide <=> Heme + 2 CO2 + 4 H2O (R11522, EC 1.3.98.5). Catalysed by hydrogen peroxide-dependent heme synthase: ywfI (TBR22_A23660).

## Reaction sequence 3
(1) UMP <=> UDP. ATP + UMP <=> ADP + UDP (R00158, EC 2.7.4.22). Catalysed by uridylate kinase: pyrH (TBR22_A30930).
(2) UDP <=> UTP. ATP + UDP <=> ADP + UTP (R00156, EC 2.7.4.6). Catalysed by nucleoside-diphosphate kinase: ndk (TBR22_A30550).
(3) UTP => CTP. ATP + UTP + Ammonia <=> ADP + Orthophosphate + CTP (R00571, EC 6.3.4.2). Catalysed by CTP synthase: pyrG (TBR22_A30690). Alternatively: ATP + UTP + L-Glutamine + H2O <=> ADP + Orthophosphate + CTP + L-Glutamate (R00573, EC 6.3.4.2). Catalysed by CTP synthase: pyrG.
(4) CTP <=> CDP. ATP + CDP <=> ADP + CTP (R00570, EC 2.7.4.6). Catalysed by nucleoside-diphosphate kinase: ndk.

## Reaction sequence 4
(1) L-Aspartate => Iminoaspartate. L-Aspartate + Oxygen <=> Iminoaspartate + Hydrogen peroxide (R00481, EC 1.4.3.16). Catalysed by L-aspartate oxidase: nadB (TBR22_A37780).
(2) Iminoaspartate => Quinolinate. Quinolinate + 2 H2O + Orthophosphate <=> Iminoaspartate + Glycerone phosphate (R04292, EC 2.5.1.72). Catalysed by quinolinate synthase: nadA (TBR22_A08670).
(3) Quinolinate => Nicotinate D-ribonucleotide. Nicotinate D-ribonucleotide + Diphosphate + CO2 <=> Quinolinate + 5-Phospho-alpha-D-ribose 1-diphosphate (R03348, EC 2.4.2.19). Catalysed by nicotinate-nucleotide pyrophosphorylase (carboxylating): TBR22_A34090.
(4) Nicotinate D-ribonucleotide => Deamino-NAD+. ATP + Nicotinate D-ribonucleotide <=> Diphosphate + Deamino-NAD+ (R03005, EC 2.7.7.18). Catalysed by nicotinate-nucleotide adenylyltransferase: nadD (TBR22_A44520).
(5) Deamino-NAD+ => NAD+. ATP + Deamino-NAD+ + L-Glutamine + H2O <=> AMP + Diphosphate + NAD+ + L-Glutamate (R00257, EC 6.3.5.1). Catalysed by NAD+ synthase (glutamine-hydrolysing): nadE (TBR22_A27180).

## Reaction sequence 5
(1) Pantothenate => D-4'-Phosphopantothenate. ATP + Pantothenate <=> ADP + D-4'-Phosphopantothenate (R03018, EC 2.7.1.33). Catalysed by type I pantothenate kinase: coaA (TBR22_A15150).
(2) D-4'-Phosphopantothenate => (R)-4'-Phosphopantothenoyl-L-cysteine. CTP + D-4'-Phosphopantothenate + L-Cysteine <=> CMP + Diphosphate + (R)-4'-Phosphopantothenoyl-L-cysteine (R04231, EC 6.3.2.5). Catalysed by phosphopantothenoylcysteine decarboxylase / phosphopantothenate---cysteine ligase: coaBC (TBR22_A29140).
(3) (R)-4'-Phosphopantothenoyl-L-cysteine => Pantetheine 4'-phosphate. (R)-4'-Phosphopantothenoyl-L-cysteine <=> Pantetheine 4'-phosphate + CO2 (R03269, EC 4.1.1.36). Catalysed by phosphopantothenoylcysteine decarboxylase / phosphopantothenate---cysteine ligase: coaBC.
(4) Pantetheine 4'-phosphate => Dephospho-CoA. ATP + Pantetheine 4'-phosphate <=> Diphosphate + Dephospho-CoA (R03035, EC 2.7.7.3). Catalysed by pantetheine-phosphate adenylyltransferase: coaD (TBR22_A28070).
(5) Dephospho-CoA => CoA. ATP + Dephospho-CoA <=> ADP + CoA (R00130, EC 2.7.1.24). Catalysed by dephospho-CoA kinase: coaE (TBR22_A30740).

## Reaction sequence 6
(1) GTP => (8S)-3',8-Cyclo-7,8-dihydroguanosine 5'-triphosphate. GTP + S-Adenosyl-L-methionine + Reduced acceptor <=> (8S)-3',8-Cyclo-7,8-dihydroguanosine 5'-triphosphate + 5'-Deoxyadenosine + L-Methionine + Acceptor (R09394, EC 4.1.99.22). Catalysed by GTP 3',8-cyclase: moaA1 (TBR22_A22520).
(2) (8S)-3',8-Cyclo-7,8-dihydroguanosine 5'-triphosphate => Precursor Z. (8S)-3',8-Cyclo-7,8-dihydroguanosine 5'-triphosphate + H2O <=> Precursor Z + Diphosphate (R11372, EC 4.6.1.17). Catalysed by cyclic pyranopterin monophosphate synthase: moaC (TBR22_A20990).
(3) Precursor Z => Molybdopterin. Precursor Z + 2 Thiocarboxy-[sulfur-carrier protein] <=> Molybdopterin + 2 Sulfur-carrier protein (R09395, EC 2.8.1.12). Catalysed by molybdopterin synthase catalytic subunit: TBR22_A47900.
(4) Molybdopterin => Adenylated molybdopterin. ATP + Molybdopterin <=> Diphosphate + Adenylated molybdopterin (R09726, EC 2.7.7.75). Catalysed by molybdopterin adenylyltransferase: moaB (TBR22_A08770).
(5) Adenylated molybdopterin => Molybdoenzyme molybdenum cofactor. Adenylated molybdopterin + Molybdate <=> Molybdoenzyme molybdenum cofactor + AMP + H2O (R09735, EC 2.10.1.1). Catalysed by molybdopterin molybdotransferase: TBR22_A08710.

## Reaction sequence 7
(1) IMP => N6-(1,2-Dicarboxyethyl)-AMP. GTP + IMP + L-Aspartate <=> GDP + Orthophosphate + N6-(1,2-Dicarboxyethyl)-AMP (R01135, EC 6.3.4.4). Catalysed by adenylosuccinate synthase: purA (TBR22_A29950).
(2) N6-(1,2-Dicarboxyethyl)-AMP => AMP. N6-(1,2-Dicarboxyethyl)-AMP <=> Fumarate + AMP (R01083, EC 4.3.2.2). Catalysed by adenylosuccinate lyase: TBR22_A05240.
(3) AMP => ADP. ATP + AMP <=> 2 ADP (R00127, EC 2.7.4.3). Catalysed by adenylate kinase: TBR22_A38150, adk (TBR22_A41040).
(4) ADP => ATP. ATP + NDP <=> ADP + Nucleoside triphosphate (R00331, EC 2.7.4.6). Catalysed by nucleoside-diphosphate kinase: ndk.

## Reaction sequence 8
(1) Octanoyl-[acp] => [Lipoyl-carrier protein E2]-N6-octanoyl-L-lysine. Octanoyl-[acp] + Lipoyl-carrier protein E2 <=> [Lipoyl-carrier protein E2]-N6-octanoyl-L-lysine + Acyl-carrier protein (R12427, EC 2.3.1.181). Catalysed by lipoyl(octanoyl) transferase: lipB (TBR22_A50340).
(2) [Lipoyl-carrier protein E2]-N6-octanoyl-L-lysine => Enzyme N6-(dihydrolipoyl)lysine. [Lipoyl-carrier protein E2]-N6-octanoyl-L-lysine + [Fe-S] cluster scaffold protein carrying a [4Fe-4S]2+ cluster + 2 S-Adenosyl-L-methionine + 2 Reduced [2Fe-2S] ferredoxin + 8 H+ <=> Enzyme N6-(dihydrolipoyl)lysine + [Fe-S] cluster scaffold protein + 2 Hydrogen sulfide + 4 Fe2+ + 2 L-Methionine + 2 5'-Deoxyadenosine + 2 Oxidized [2Fe-2S] ferredoxin (R12423, EC 2.8.1.8). Catalysed by lipoyl synthase: lipA (TBR22_A36140).
(3) From the substrate of step 1: Octanoyl-[acp] => [Glycine cleavage system H]-N6-octanoyl-L-lysine. Octanoyl-[acp] + Glycine cleavage system H <=> [Glycine cleavage system H]-N6-octanoyl-L-lysine + Acyl-carrier protein (R12428, EC 2.3.1.181). Catalysed by lipoyl(octanoyl) transferase: lipB.
(4) [Glycine cleavage system H]-N6-octanoyl-L-lysine => Dihydrolipoylprotein. [Glycine cleavage system H]-N6-octanoyl-L-lysine + [Fe-S] cluster scaffold protein carrying a [4Fe-4S]2+ cluster + 2 S-Adenosyl-L-methionine + 2 Reduced [2Fe-2S] ferredoxin + 8 H+ <=> Dihydrolipoylprotein + [Fe-S] cluster scaffold protein + 2 Hydrogen sulfide + 4 Fe2+ + 2 L-Methionine + 2 5'-Deoxyadenosine + 2 Oxidized [2Fe-2S] ferredoxin (R12424, EC 2.8.1.8). Catalysed by lipoyl synthase: lipA.

## Reaction sequence 9 (genes listed for only part of it)
(1) GTP => 2,5-Diamino-6-(5-phospho-D-ribosylamino)pyrimidin-4(3H)-one. GTP + 4 H2O <=> Formate + 2,5-Diamino-6-(5-phospho-D-ribosylamino)pyrimidin-4(3H)-one + 2 Orthophosphate (R00425, EC 3.5.4.25). Catalysed by 3,4-dihydroxy 2-butanone 4-phosphate synthase / GTP cyclohydrolase II: ribA (TBR22_A31240).
(2) 2,5-Diamino-6-(5-phospho-D-ribosylamino)pyrimidin-4(3H)-one => 5-Amino-6-(5'-phosphoribosylamino)uracil. 2,5-Diamino-6-(5-phospho-D-ribosylamino)pyrimidin-4(3H)-one + H2O <=> 5-Amino-6-(5'-phosphoribosylamino)uracil + Ammonia (R03459, EC 3.5.4.26). Catalysed by diaminohydroxyphosphoribosylaminopyrimidine deaminase / 5-amino-6-(5-phosphoribosylamino)uracil reductase: TBR22_A31260.
(3) 5-Amino-6-(5'-phosphoribosylamino)uracil => 5-Amino-6-(5'-phospho-D-ribitylamino)uracil. 5-Amino-6-(5'-phospho-D-ribitylamino)uracil + NADP+ <=> 5-Amino-6-(5'-phosphoribosylamino)uracil + NADPH + H+ (R03458, EC 1.1.1.193). Catalysed by diaminohydroxyphosphoribosylaminopyrimidine deaminase / 5-amino-6-(5-phosphoribosylamino)uracil reductase: TBR22_A31260.
(4) 5-Amino-6-(5'-phospho-D-ribitylamino)uracil => 5-Amino-6-(1-D-ribitylamino)uracil. Reaction R07280. No gene is listed for this step.
(5) New starting compound: D-Ribulose 5-phosphate => L-3,4-Dihydroxybutan-2-one 4-phosphate. D-Ribulose 5-phosphate <=> L-3,4-Dihydroxybutan-2-one 4-phosphate + Formate (R07281, EC 4.1.99.12). Catalysed by 3,4-dihydroxy 2-butanone 4-phosphate synthase / GTP cyclohydrolase II: ribA.
(6) 5-Amino-6-(1-D-ribitylamino)uracil + L-3,4-Dihydroxybutan-2-one 4-phosphate => 6,7-Dimethyl-8-(D-ribityl)lumazine. 5-Amino-6-(1-D-ribitylamino)uracil + L-3,4-Dihydroxybutan-2-one 4-phosphate <=> 6,7-Dimethyl-8-(D-ribityl)lumazine + 2 H2O + Orthophosphate (R04457, EC 2.5.1.78). Catalysed by 6,7-dimethyl-8-ribityllumazine synthase: ribH (TBR22_A33750).
(7) 6,7-Dimethyl-8-(D-ribityl)lumazine => Riboflavin. 2 6,7-Dimethyl-8-(D-ribityl)lumazine <=> Riboflavin + 5-Amino-6-(1-D-ribitylamino)uracil (R00066, EC 2.5.1.9). Catalysed by riboflavin synthase: ribE (TBR22_A31250).
(8) Riboflavin => FMN. ATP + Riboflavin <=> ADP + FMN (R00549, EC 2.7.1.26). Catalysed by riboflavin kinase / FMN adenylyltransferase: ribF (TBR22_A32940).
(9) FMN => FAD. ATP + FMN <=> Diphosphate + FAD (R00161, EC 2.7.7.2). Catalysed by riboflavin kinase / FMN adenylyltransferase: ribF.

## Reaction sequence 10 (genes listed for only part of it)
(1) Malonyl-[acyl-carrier protein] => Malonyl-[acp] methyl ester. Reaction R09543. No gene is listed for this step.
(2) Malonyl-[acp] methyl ester => 3-Ketoglutaryl-[acp] methyl ester. Malonyl-[acp] methyl ester + Malonyl-[acyl-carrier protein] <=> 3-Ketoglutaryl-[acp] methyl ester + CO2 + Acyl-carrier protein (R10115, EC 2.3.1.179). Catalysed by 3-oxoacyl-[acyl-carrier-protein] synthase II: TBR22_A21130, TBR22_A30640, TBR22_A33440, fabF-1 (TBR22_A45120), TBR22_A45190.
(3) 3-Ketoglutaryl-[acp] methyl ester => 3-Hydroxyglutaryl-[acp] methyl ester. 3-Ketoglutaryl-[acp] methyl ester + NADPH + H+ <=> 3-Hydroxyglutaryl-[acp] methyl ester + NADP+ (R10116, EC 1.1.1.100). Catalysed by 3-oxoacyl-[acyl-carrier protein] reductase: TBR22_A03910, fabG (TBR22_A24110), TBR22_A29810, TBR22_A32440, TBR22_A33460, TBR22_A45180.
(4) 3-Hydroxyglutaryl-[acp] methyl ester => Enoylglutaryl-[acp] methyl ester. 3-Hydroxyglutaryl-[acp] methyl ester <=> Enoylglutaryl-[acp] methyl ester + H2O (R10117, EC 4.2.1.59). Catalysed by 3-hydroxyacyl-[acyl-carrier-protein] dehydratase: fabZ_1 (TBR22_A45270), fabZ_2 (TBR22_A53270).
(5) Enoylglutaryl-[acp] methyl ester => Glutaryl-[acp] methyl ester. Enoylglutaryl-[acp] methyl ester + NADPH + H+ <=> Glutaryl-[acp] methyl ester + NADP+ (R10118, EC 1.3.1.10). Catalysed by enoyl-[acyl-carrier protein] reductase I: TBR22_A07990.
(6) Glutaryl-[acp] methyl ester => 3-Ketopimeloyl-[acp] methyl ester. Glutaryl-[acp] methyl ester + Malonyl-[acyl-carrier protein] <=> 3-Ketopimeloyl-[acp] methyl ester + CO2 + Acyl-carrier protein (R10119, EC 2.3.1.179). Catalysed by 3-oxoacyl-[acyl-carrier-protein] synthase II: TBR22_A21130, TBR22_A30640, TBR22_A33440, fabF-1, TBR22_A45190.
(7) 3-Ketopimeloyl-[acp] methyl ester => 3-Hydroxypimeloyl-[acp] methyl ester. 3-Ketopimeloyl-[acp] methyl ester + NADPH + H+ <=> 3-Hydroxypimeloyl-[acp] methyl ester + NADP+ (R10120, EC 1.1.1.100). Catalysed by 3-oxoacyl-[acyl-carrier protein] reductase: TBR22_A03910, fabG, TBR22_A29810, TBR22_A32440, TBR22_A33460, TBR22_A45180.
(8) 3-Hydroxypimeloyl-[acp] methyl ester => Enoylpimeloyl-[acp] methyl ester. 3-Hydroxypimeloyl-[acp] methyl ester <=> Enoylpimeloyl-[acp] methyl ester + H2O (R10121, EC 4.2.1.59). Catalysed by 3-hydroxyacyl-[acyl-carrier-protein] dehydratase: fabZ_1, fabZ_2.
(9) Enoylpimeloyl-[acp] methyl ester => Pimeloyl-[acyl-carrier protein] methyl ester. Enoylpimeloyl-[acp] methyl ester + NADPH + H+ <=> Pimeloyl-[acyl-carrier protein] methyl ester + NADP+ (R10122, EC 1.3.1.10). Catalysed by enoyl-[acyl-carrier protein] reductase I: TBR22_A07990.
(10) Pimeloyl-[acyl-carrier protein] methyl ester => Pimeloyl-[acyl-carrier protein]. Reaction R09725. No gene is listed for this step.

## Reaction sequence 11
(1) L-Glutamine => Carbamoyl phosphate. 2 ATP + L-Glutamine + HCO3- + H2O <=> 2 ADP + Orthophosphate + L-Glutamate + Carbamoyl phosphate (R00575, EC 6.3.5.5). Catalysed by carbamoyl-phosphate synthase large subunit: TBR22_A27230, TBR22_A32990; carbamoyl-phosphate synthase small subunit: carA (TBR22_A33000).
(2) Carbamoyl phosphate => N-Carbamoyl-L-aspartate. Carbamoyl phosphate + L-Aspartate <=> Orthophosphate + N-Carbamoyl-L-aspartate (R01397, EC 2.1.3.2). Catalysed by aspartate carbamoyltransferase catalytic subunit: pyrB (TBR22_A07250).
(3) N-Carbamoyl-L-aspartate => (S)-Dihydroorotate. (S)-Dihydroorotate + H2O <=> N-Carbamoyl-L-aspartate (R01993, EC 3.5.2.3). Catalysed by dihydroorotase: TBR22_A02980, TBR22_A04080, pyrC (TBR22_A07260), TBR22_A15680, TBR22_A20630, TBR22_A51430.
(4) (S)-Dihydroorotate => Orotate. (S)-Dihydroorotate + Fumarate <=> Orotate + Succinate (R01867, EC 1.3.98.1). Catalysed by dihydroorotate dehydrogenase (fumarate): TBR22_A12250. Alternatively: (S)-Dihydroorotate + NAD+ <=> Orotate + H+ + NADH (R01869, EC 1.3.1.14). Catalysed by dihydroorotate dehydrogenase electron transfer subunit: pyrK (TBR22_A07220); dihydroorotate dehydrogenase (NAD+) catalytic subunit: pyrD (TBR22_A07210).
(5) Orotate + 5-Phospho-alpha-D-ribose 1-diphosphate => Orotidine 5'-phosphate. Orotidine 5'-phosphate + Diphosphate <=> Orotate + 5-Phospho-alpha-D-ribose 1-diphosphate (R01870, EC 2.4.2.10). Catalysed by orotate phosphoribosyltransferase: pyrE (TBR22_A07270), TBR22_A07340.
(6) Orotidine 5'-phosphate => UMP. Orotidine 5'-phosphate <=> UMP + CO2 (R00965, EC 4.1.1.23). Catalysed by orotidine-5'-phosphate decarboxylase: pyrF (TBR22_A07200).

## Reaction sequence 12 (genes listed for only part of it)
(1) L-Glutamyl-tRNA(Glu) => (S)-4-Amino-5-oxopentanoate. Reaction R04109 (hemA_1, hemA_2), as in step 2 of reaction sequence 1.
(2) (S)-4-Amino-5-oxopentanoate => 5-Aminolevulinate. Reaction R02272 (hemL), as in step 3 of reaction sequence 1.
(3) 5-Aminolevulinate => Porphobilinogen. Reaction R00036 (TBR22_A49480), as in step 4 of reaction sequence 1.
(4) Porphobilinogen => Hydroxymethylbilane. Reaction R00084 (hemC), as in step 5 of reaction sequence 1.
(5) Hydroxymethylbilane => Uroporphyrinogen III. Reaction R03165 (TBR22_A49470), as in step 6 of reaction sequence 1.
(6) Uroporphyrinogen III => Precorrin 2. 2 S-Adenosyl-L-methionine + Uroporphyrinogen III <=> 2 S-Adenosyl-L-homocysteine + Precorrin 2 (R03194, EC 2.1.1.107). Catalysed by uroporphyrin-III C-methyltransferase: cysG (TBR22_A16950); uroporphyrinogen III methyltransferase / synthase: TBR22_A49470.
(7) Precorrin 2 => Sirohydrochlorin. Precorrin 2 + NAD+ <=> Sirohydrochlorin + NADH + H+ (R03947, EC 1.3.1.76). Catalysed by precorrin-2 dehydrogenase: TBR22_A16960.
(8) Sirohydrochlorin => Siroheme. Reaction R02864. No gene is listed for this step.

## Reaction sequence 13 (genes listed for only part of it)
(1) Sulfur-carrier protein => Adenylyl-[sulfur-carrier protein]. Reaction R07459. No gene is listed for this step.
(2) Adenylyl-[sulfur-carrier protein] => Thiocarboxy-[sulfur-carrier protein]. Reaction R07461. No gene is listed for this step.
(3) New starting compound: Glycine => Iminoglycine. Glycine + Oxygen <=> Iminoglycine + Hydrogen peroxide (R07463, EC 1.4.3.19). Catalysed by glycine oxidase: thiO (TBR22_A50730).
(4) 1-Deoxy-D-xylulose 5-phosphate + Iminoglycine + Thiocarboxy-[sulfur-carrier protein] => 2-[(2R,5Z)-2-Carboxy-4-methylthiazol-5(2H)-ylidene]ethyl phosphate. 1-Deoxy-D-xylulose 5-phosphate + Iminoglycine + Thiocarboxy-[sulfur-carrier protein] <=> 2-[(2R,5Z)-2-Carboxy-4-methylthiazol-5(2H)-ylidene]ethyl phosphate + Sulfur-carrier protein + 2 H2O (R10247, EC 2.8.1.10). Catalysed by thiazole synthase: thiG (TBR22_A39050).
(5) 2-[(2R,5Z)-2-Carboxy-4-methylthiazol-5(2H)-ylidene]ethyl phosphate => 2-(2-Carboxy-4-methylthiazol-5-yl)ethyl phosphate. Reaction R09977. No gene is listed for this step.
(6) New starting compound: Aminoimidazole ribotide => 4-Amino-2-methyl-5-(phosphooxymethyl)pyrimidine. Aminoimidazole ribotide + S-Adenosyl-L-methionine <=> 4-Amino-2-methyl-5-(phosphooxymethyl)pyrimidine + 5'-Deoxyadenosine + L-Methionine + Formate + CO (R03472, EC 4.1.99.17). Catalysed by phosphomethylpyrimidine synthase: thiC (TBR22_A48340).
(7) 4-Amino-2-methyl-5-(phosphooxymethyl)pyrimidine => 4-Amino-5-hydroxymethyl-2-methylpyrimidine diphosphate. ATP + 4-Amino-2-methyl-5-(phosphooxymethyl)pyrimidine <=> ADP + 4-Amino-5-hydroxymethyl-2-methylpyrimidine diphosphate (R04509, EC 2.7.4.7). Catalysed by hydroxymethylpyrimidine/phosphomethylpyrimidine kinase: TBR22_A47890.
(8) 4-Amino-5-hydroxymethyl-2-methylpyrimidine diphosphate + 2-(2-Carboxy-4-methylthiazol-5-yl)ethyl phosphate => Thiamin monophosphate. 4-Amino-5-hydroxymethyl-2-methylpyrimidine diphosphate + 2-(2-Carboxy-4-methylthiazol-5-yl)ethyl phosphate <=> Thiamin monophosphate + Diphosphate + CO2 (R10712, EC 2.5.1.3). Catalysed by thiamine-phosphate pyrophosphorylase: thiE (TBR22_A30770), TBR22_A31140.
(9) Thiamin monophosphate => Thiamin diphosphate. ATP + Thiamin monophosphate <=> ADP + Thiamin diphosphate (R00617, EC 2.7.4.16). Catalysed by thiamine-monophosphate kinase: thiL (TBR22_A19340).

## Reaction sequence 14 (genes listed for only part of it)
(1) D-Erythrose 4-phosphate <=> 4-Phospho-D-erythronate. Reaction R01825. No gene is listed for this step.
(2) 4-Phospho-D-erythronate <=> 2-Oxo-3-hydroxy-4-phosphobutanoate. Reaction R04210. No gene is listed for this step.
(3) 2-Oxo-3-hydroxy-4-phosphobutanoate <=> O-Phospho-4-hydroxy-L-threonine. O-Phospho-4-hydroxy-L-threonine + 2-Oxoglutarate <=> 2-Oxo-3-hydroxy-4-phosphobutanoate + L-Glutamate (R05085, EC 2.6.1.52). Catalysed by phosphoserine aminotransferase: serC (TBR22_A04680).
(4) O-Phospho-4-hydroxy-L-threonine => 2-Amino-3-oxo-4-phosphonooxybutyrate. O-Phospho-4-hydroxy-L-threonine + NAD+ <=> 2-Amino-3-oxo-4-phosphonooxybutyrate + NADH + H+ (R05681, EC 1.1.1.262). Catalysed by 4-hydroxythreonine-4-phosphate dehydrogenase: pdxA_2 (TBR22_A39650).
(5) 2-Amino-3-oxo-4-phosphonooxybutyrate => 3-Amino-2-oxopropyl phosphate. 2-Amino-3-oxo-4-phosphonooxybutyrate <=> 3-Amino-2-oxopropyl phosphate + CO2 (R07406, EC 1.1.1.262). Catalysed by 4-hydroxythreonine-4-phosphate dehydrogenase: pdxA_2.
(6) 3-Amino-2-oxopropyl phosphate => Pyridoxine phosphate. 3-Amino-2-oxopropyl phosphate + 1-Deoxy-D-xylulose 5-phosphate <=> Pyridoxine phosphate + Orthophosphate + 2 H2O (R05838, EC 2.6.99.2). Catalysed by pyridoxine 5-phosphate synthase: pdxJ (TBR22_A06780).
(7) Pyridoxine phosphate => Pyridoxal phosphate. Pyridoxine phosphate + Oxygen <=> Hydrogen peroxide + Pyridoxal phosphate (R00278, EC 1.4.3.5). Catalysed by pyridoxamine 5'-phosphate oxidase: pdxH (TBR22_A45740).

## Reaction sequence 15 (genes listed for only part of it)
(1) L-Tryptophan => L-Formylkynurenine. Reaction R00678. No gene is listed for this step.
(2) L-Formylkynurenine => L-Kynurenine. L-Formylkynurenine + H2O <=> Formate + L-Kynurenine (R01959, EC 3.5.1.9). Catalysed by arylformamidase: TBR22_A21730.
(3) L-Kynurenine => 3-Hydroxy-L-kynurenine. Reaction R01960. No gene is listed for this step.
(4) 3-Hydroxy-L-kynurenine => 3-Hydroxyanthranilate. 3-Hydroxy-L-kynurenine + H2O <=> 3-Hydroxyanthranilate + L-Alanine (R02668, EC 3.7.1.3). Catalysed by kynureninase: kynU (TBR22_A36110).
(5) 3-Hydroxyanthranilate => 2-Amino-3-carboxymuconate semialdehyde. Reaction R02665. No gene is listed for this step.
(6) 2-Amino-3-carboxymuconate semialdehyde => Quinolinate. Quinolinate + H2O <=> 2-Amino-3-carboxymuconate semialdehyde (R04293). Non-enzymatic.
(7) Quinolinate => Nicotinate D-ribonucleotide. Reaction R03348 (TBR22_A34090), as in step 3 of reaction sequence 4.
(8) Nicotinate D-ribonucleotide => Deamino-NAD+. Reaction R03005 (nadD), as in step 4 of reaction sequence 4.
(9) Deamino-NAD+ => NAD+. Reaction R00257 (nadE), as in step 5 of reaction sequence 4.

## Reaction sequence 16 (genes listed for only part of it)
(1) Chorismate => 3-[(1-Carboxyvinyl)oxy]benzoate. Reaction R10666. No gene is listed for this step.
(2) 3-[(1-Carboxyvinyl)oxy]benzoate => 6-Amino-6-deoxyfutalosine. S-Adenosyl-L-methionine + 3-[(1-Carboxyvinyl)oxy]benzoate + H2O <=> 6-Amino-6-deoxyfutalosine + L-Methionine + HCO3- (R10667, EC 2.5.1.120). Catalysed by aminodeoxyfutalosine synthase: mqnE (TBR22_A08510), TBR22_A33610.
(3) 6-Amino-6-deoxyfutalosine => Futalosine. 6-Amino-6-deoxyfutalosine + H2O <=> Futalosine + Ammonia (R10695, EC 3.5.4.40). Catalysed by aminodeoxyfutalosine deaminase: TBR22_A33590.
(4) Futalosine => Dehypoxanthine futalosine. Reaction R08587. No gene is listed for this step.
(5) Dehypoxanthine futalosine => Cyclic dehypoxanthine futalosine. Dehypoxanthine futalosine + S-Adenosyl-L-methionine <=> Cyclic dehypoxanthine futalosine + 5'-Deoxyadenosine + L-Methionine (R08588, EC 1.21.98.1). Catalysed by cyclic dehypoxanthinyl futalosine synthase: TBR22_A33600.
(6) Cyclic dehypoxanthine futalosine => 1,4-Dihydroxy-6-naphthoate. Cyclic dehypoxanthine futalosine <=> 1,4-Dihydroxy-6-naphthoate + Glycerone (R08589, EC 4.1.99.29). Catalysed by 5,8-dihydroxy-2-naphthoate synthase: mqnD (TBR22_A49750).

## Reaction sequence 17 (genes listed for only part of it)
(1) Tetrahydrofolate => 5,10-Methylenetetrahydrofolate. 5,10-Methylenetetrahydrofolate + Glycine + H2O <=> Tetrahydrofolate + L-Serine (R00945, EC 2.1.2.1). Catalysed by glycine hydroxymethyltransferase: glyA (TBR22_A48380).
(2) 5,10-Methylenetetrahydrofolate <=> 5,10-Methenyltetrahydrofolate. 5,10-Methylenetetrahydrofolate + NADP+ <=> 5,10-Methenyltetrahydrofolate + NADPH (R01220, EC 1.5.1.5). Catalysed by methylenetetrahydrofolate dehydrogenase (NADP+) / methenyltetrahydrofolate cyclohydrolase: folD (TBR22_A30750).
(3) 5,10-Methenyltetrahydrofolate <=> 10-Formyltetrahydrofolate. 5,10-Methenyltetrahydrofolate + H2O <=> 10-Formyltetrahydrofolate + H+ (R01655, EC 3.5.4.9). Catalysed by methylenetetrahydrofolate dehydrogenase (NADP+) / methenyltetrahydrofolate cyclohydrolase: folD.
(4) 10-Formyltetrahydrofolate => Tetrahydrofolate. Reaction R00943. No gene is listed for this step.

## Further reactions
  (1R,6R)-6-Hydroxy-2-succinylcyclohexa-2,4-diene-1-carboxylate => 2-Succinylbenzoate. 2-Succinylbenzoate + H2O <=> (1R,6R)-6-Hydroxy-2-succinylcyclohexa-2,4-diene-1-carboxylate (R04031, EC 4.2.1.113). Catalysed by o-succinylbenzoate synthase: menC (TBR22_A12090).
  Demethylmenaquinol => Menaquinol. Demethylmenaquinol + S-Adenosyl-L-methionine <=> Menaquinol + S-Adenosyl-L-homocysteine (R09736, EC 2.1.1.163). Catalysed by demethylmenaquinone methyltransferase / 2-methoxy-6-polyprenyl-1,4-benzoquinol methylase: menG_1 (TBR22_A08080), menG_2 (TBR22_A33560).
  4-Hydroxybenzoate + all-trans-Polyprenyl diphosphate => 4-Hydroxy-3-polyprenylbenzoate. all-trans-Polyprenyl diphosphate + 4-Hydroxybenzoate <=> 4-Hydroxy-3-polyprenylbenzoate + Diphosphate (R05000, EC 2.5.1.39). Catalysed by 4-hydroxybenzoate polyprenyltransferase: TBR22_A33580.
  4-Hydroxy-3-polyprenylbenzoate => 2-Polyprenylphenol. 2-Polyprenylphenol + CO2 <=> 4-Hydroxy-3-polyprenylbenzoate (R04985, EC 4.1.1.98). Catalysed by flavin prenyltransferase: ubiX (TBR22_A33570).
  2-Methoxy-6-all-trans-polyprenyl-1,4-benzoquinol => 5-Methoxy-2-methyl-3-(all-trans-polyprenyl)benzene-1,4-diol. S-Adenosyl-L-methionine + 2-Methoxy-6-all-trans-polyprenyl-1,4-benzoquinol <=> S-Adenosyl-L-homocysteine + 5-Methoxy-2-methyl-3-(all-trans-polyprenyl)benzene-1,4-diol (R09737, EC 2.1.1.201). Catalysed by demethylmenaquinone methyltransferase / 2-methoxy-6-polyprenyl-1,4-benzoquinol methylase: menG_1, menG_2.
  Cob(II)yrinate a,c diamide => Adenosyl cobyrinate a,c diamide. 2 ATP + 2 Cob(II)yrinate a,c diamide + [Reduced NADPH---hemoprotein reductase] <=> 2 Triphosphate + 2 Adenosyl cobyrinate a,c diamide + [Oxidized NADPH---hemoprotein reductase] (R12184, EC 2.5.1.17). Catalysed by cob(I)alamin adenosyltransferase: TBR22_A07700.
  N1-(5-Phospho-alpha-D-ribosyl)-5,6-dimethylbenzimidazole => alpha-Ribazole. N1-(5-Phospho-alpha-D-ribosyl)-5,6-dimethylbenzimidazole + H2O <=> alpha-Ribazole + Orthophosphate (R04594, EC 3.1.3.73). Catalysed by ribonuclease H / adenosylcobalamin/alpha-ribazole phosphatase: TBR22_A48820.
  D-Fructose 6-phosphate => D-Mannose 6-phosphate. D-Mannose 6-phosphate <=> D-Fructose 6-phosphate (R00772, EC 5.3.1.8). Catalysed by mannose-6-phosphate isomerase: TBR22_A35090.
  D-Mannose 1-phosphate => GDP-mannose. GTP + D-Mannose 1-phosphate <=> Diphosphate + GDP-mannose (R00885, EC 2.7.7.13). Catalysed by mannose-1-phosphate guanylyltransferase: TBR22_A28590, TBR22_A37490.
  6-(Hydroxymethyl)-7,8-dihydropterin => Dihydropteroate. 6-(Hydroxymethyl)-7,8-dihydropterin + 4-Aminobenzoate <=> Dihydropteroate + H2O (R03066, EC 2.5.1.15). Catalysed by dihydropteroate synthase: folP (TBR22_A06740).
  6-Hydroxymethyl-7,8-dihydropterin diphosphate => Dihydropteroate. 6-Hydroxymethyl-7,8-dihydropterin diphosphate + 4-Aminobenzoate <=> Diphosphate + Dihydropteroate (R03067, EC 2.5.1.15). Catalysed by dihydropteroate synthase: folP.
  Dihydropteroate => Dihydrofolate. ATP + Dihydropteroate + L-Glutamate <=> ADP + Orthophosphate + Dihydrofolate (R02237, EC 6.3.2.12, 6.3.2.17). Catalysed by dihydrofolate synthase / folylpolyglutamate synthase: folC (TBR22_A48260).
  UDP-glucose => UDP-glucuronate. UDP-glucose + H2O + 2 NAD+ <=> UDP-glucuronate + 2 NADH + 2 H+ (R00286, EC 1.1.1.22). Catalysed by UDPglucose 6-dehydrogenase: ugd (TBR22_A29200).
  L-Gulonate => L-Gulono-1,4-lactone. L-Gulono-1,4-lactone + H2O <=> L-Gulonate (R02933, EC 3.1.1.17). Catalysed by gluconolactonase: TBR22_A13150.
  2-Dehydropantoate => (R)-Pantoate. (R)-Pantoate + NADP+ <=> 2-Dehydropantoate + NADPH + H+ (R02472, EC 1.1.1.169). Catalysed by 2-dehydropantoate 2-reductase: TBR22_A50530.
  Thiamin monophosphate => Thiamine. Thiamin monophosphate + H2O <=> Thiamine + Orthophosphate (R02135, EC 3.1.3.1). Catalysed by alkaline phosphatase: TBR22_A40120, TBR22_A40130.
  L-Valine <=> 3-Methyl-2-oxobutanoic acid. L-Valine + 2-Oxoglutarate <=> 3-Methyl-2-oxobutanoic acid + L-Glutamate (R01214, EC 2.6.1.42). Catalysed by branched-chain amino acid aminotransferase: ilvE (TBR22_A25440), ilvK (TBR22_A46650).
  7,8-Dihydroneopterin 3'-triphosphate => 7,8-Dihydroneopterin. 7,8-Dihydroneopterin 3'-triphosphate + 3 H2O <=> 7,8-Dihydroneopterin + 3 Orthophosphate (R04620, EC 3.1.3.1). Catalysed by alkaline phosphatase: TBR22_A40120, TBR22_A40130; alkaline phosphatase D: TBR22_A05730, phoD_1 (TBR22_A05810), TBR22_A11720.
  Chorismate => 4-Amino-4-deoxychorismate. Chorismate + L-Glutamine <=> 4-Amino-4-deoxychorismate + L-Glutamate (R01716, EC 2.6.1.85). Catalysed by para-aminobenzoate synthetase / 4-amino-4-deoxychorismate lyase: TBR22_A22540.
  4-Amino-4-deoxychorismate => 4-Aminobenzoate. 4-Amino-4-deoxychorismate <=> 4-Aminobenzoate + Pyruvate (R05553, EC 4.1.3.38). Catalysed by para-aminobenzoate synthetase / 4-amino-4-deoxychorismate lyase: TBR22_A22540.
  Heme => Heme O. Heme + H2O + trans,trans-Farnesyl diphosphate <=> Heme O + Diphosphate (R07411, EC 2.5.1.141). Catalysed by heme o synthase: ctaB (TBR22_A49600).
  Heme O => Heme A. Heme O + H2O + 2 Acceptor <=> Heme A + 2 Reduced acceptor (R07412, EC 1.17.99.9). Catalysed by heme a synthase: TBR22_A43980.
  GTP => 7,8-Dihydroneopterin 3'-triphosphate. GTP + H2O <=> 7,8-Dihydroneopterin 3'-triphosphate + Formate (R00424, EC 3.5.4.16). Catalysed by GTP cyclohydrolase IA: TBR22_A36820.
  7,8-Dihydroneopterin 3'-triphosphate => 6-Pyruvoyltetrahydropterin. 7,8-Dihydroneopterin 3'-triphosphate <=> 6-Pyruvoyltetrahydropterin + Triphosphate (R04286, EC 4.2.3.12). Catalysed by 6-pyruvoyltetrahydropterin/6-carboxytetrahydropterin synthase: queD (TBR22_A14580), TBR22_A20310.
  4-Methyl-5-(2-phosphooxyethyl)thiazole + 4-Amino-5-hydroxymethyl-2-methylpyrimidine diphosphate => Thiamin monophosphate. 4-Amino-5-hydroxymethyl-2-methylpyrimidine diphosphate + 4-Methyl-5-(2-phosphooxyethyl)thiazole <=> Diphosphate + Thiamin monophosphate (R03223, EC 2.5.1.3). Catalysed by thiamine-phosphate pyrophosphorylase: thiE, TBR22_A31140.
  NAD+ => NADP+. ATP + NAD+ <=> ADP + NADP+ (R00104, EC 2.7.1.23). Catalysed by NAD+ kinase: nadK (TBR22_A19480).
  Tetrahydrofolate <=> THF-L-glutamate. ATP + Tetrahydrofolate + L-Glutamate <=> ADP + Orthophosphate + THF-L-glutamate (R00942, EC 6.3.2.17). Catalysed by dihydrofolate synthase / folylpolyglutamate synthase: folC.
  4-Amino-5-hydroxymethyl-2-methylpyrimidine => 4-Amino-2-methyl-5-(phosphooxymethyl)pyrimidine. ATP + 4-Amino-5-hydroxymethyl-2-methylpyrimidine <=> ADP + 4-Amino-2-methyl-5-(phosphooxymethyl)pyrimidine (R03471, EC 2.7.1.49). Catalysed by hydroxymethylpyrimidine/phosphomethylpyrimidine kinase: TBR22_A47890.
  Enzyme N6-(dihydrolipoyl)lysine <=> Enzyme N6-(lipoyl)lysine. Enzyme N6-(dihydrolipoyl)lysine + NAD+ <=> Enzyme N6-(lipoyl)lysine + NADH + H+ (R07618, EC 1.8.1.4). Catalysed by dihydrolipoyl dehydrogenase: lpd (TBR22_A36210), TBR22_A50360.
  L-Methionine => S-Adenosyl-L-methionine. Orthophosphate + Diphosphate + S-Adenosyl-L-methionine <=> ATP + L-Methionine + H2O (R00177, EC 2.5.1.6). Catalysed by S-adenosylmethionine synthetase: metK_1 (TBR22_A12570), metK_2 (TBR22_A35140).
  Cob(I)alamin => Cobamide coenzyme. ATP + Cob(I)alamin <=> Triphosphate + Cobamide coenzyme (R01492, EC 2.5.1.17). Catalysed by cob(I)alamin adenosyltransferase: TBR22_A07700.
  3-(4-Hydroxyphenyl)pyruvate => Homogentisate. 3-(4-Hydroxyphenyl)pyruvate + Oxygen <=> Homogentisate + CO2 (R02521, EC 1.13.11.27). Catalysed by 4-hydroxyphenylpyruvate dioxygenase: TBR22_A23910.
  L-Cysteine => [Enzyme]-S-sulfanylcysteine. [Enzyme]-cysteine + L-Cysteine <=> [Enzyme]-S-sulfanylcysteine + L-Alanine (R07460, EC 2.8.1.7). Catalysed by cysteine desulfurase: iscS_1 (TBR22_A08400), iscS_2 (TBR22_A20080), nifS-2 (TBR22_A29360).
  THF-polyglutamate <=> THF-polyglutamate. ATP + THF-polyglutamate(n) + L-Glutamate <=> ADP + Orthophosphate + THF-polyglutamate(n+1) (R04241, EC 6.3.2.17). Catalysed by dihydrofolate synthase / folylpolyglutamate synthase: folC.

## Other genes on the map
  folK (TBR22_A31740): 2-amino-4-hydroxy-6-hydroxymethyldihydropteridine pyrophosphokinase [K00950; EC 2.7.6.3]

The pathway described above: Biosynthesis of cofactors - Luteitalea sp. TBR-22
KEGG pathway lub01240
Class: Pathway map

## Modules complete in this genome
  Adenine ribonucleotide biosynthesis, IMP => ADP,ATP (M00049)
  Pyrimidine ribonucleotide biosynthesis, UMP => UDP/UTP,CDP/CTP (M00052)
  NAD biosynthesis, aspartate => quinolinate => NAD (M00115)
  Coenzyme A biosynthesis, pantothenate => CoA (M00120)
  Heme biosynthesis, plants and bacteria, glutamate => heme (M00121)
  Lipoic acid biosynthesis, plants and bacteria, octanoyl-ACP => dihydrolipoyl-E2/H (M00881)
  Molybdenum cofactor biosynthesis, GTP => molybdenum cofactor (M00880)
  Heme biosynthesis, bacteria, glutamyl-tRNA => coproporphyrin III => heme (M00926)
